AGORA2 Porphyromonas gingivalis ATCC 33277: Pyrimidine synthesis
Organism: Porphyromonas gingivalis ATCC 33277
10 reactions and 15 genes.
Reactions are grouped by the subsystem they have in other AGORA2 strains.

- 2 ATP + L-glutamine + H2O + Bicarbonate → 2 ADP + Carbamoyl phosphate + L-glutamate + 2 H+ + phosphate in the cytoplasm. Carbamoyl-Phosphate Synthase (Glutamine-Hydrolysing) (EC 6.3.5.5), encoded by 431947.7.1426_1.peg or 431947.7.1427_4.peg.
- L-aspartate + Carbamoyl phosphate → N-Carbamoyl-L-aspartate + H+ + phosphate in the cytoplasm. aspartate carbamoyltransferase (EC 2.1.3.2), encoded by 431947.7.1585_5.peg.
- (S)-dihydroorotate + H2O ⇌ N-Carbamoyl-L-aspartate + H+ in the cytoplasm. Dihydroorotase (EC 3.5.2.3), encoded by 431947.7.1017_6.peg.
- ATP + L-glutamine + H2O + UTP → ADP + CTP + L-glutamate + 2 H+ + phosphate in the cytoplasm. CTP Synthase (Glutamine) (EC 6.3.4.2), encoded by 431947.7.1430_19.peg.
- Orotate + 5-Phospho-alpha-D-ribose 1-diphosphate → Orotidine 5-phosphate + Diphosphate in the cytoplasm. Orotidine-5-phosphate pyrophosphate phosphoribosyltransferase (EC 2.4.2.10), encoded by 431947.7.1131_13.peg.
- H+ + Orotidine 5-phosphate → CO2 + UMP in the cytoplasm. Orotidine-5-Phosphate Decarboxylase (EC 4.1.1.23), encoded by 431947.7.1985_14.peg.
- ATP + Uridine → ADP + H+ + UMP in the cytoplasm. Uridine Kinase (ATP:Uridine) (EC 2.7.1.213, 2.7.1.48), encoded by udk [WP_005873721.1] or CF001_RS18960 or CF001_RS11915.
- GTP + Uridine → GDP + H+ + UMP in the cytoplasm. uridine kinase (GTP:Uridine) (EC 2.7.1.48), encoded by CF001_RS18960 or udk [WP_005873721.1] or CF001_RS11915.
- ITP(3-) + Uridine → H+ + IDP(3-) + UMP in the cytoplasm. uridine kinase (ITP:Uridine) (EC 2.7.1.48), encoded by udk [WP_005873721.1] or CF001_RS18960 or CF001_RS11915.
- alpha-D-Ribose 5-phosphate + uracil ⇌ H2O + Pseudouridine 5-phosphate in the cytoplasm. yUMP synthetase (EC 4.2.1.70), encoded by (CF001_RS13995 and CF001_RS12880) or (CF001_RS12115 and unknown genes and CF001_RS13885 and unknown gene and CF001_RS16335).

Genes: 431947.7.1585_5.peg, 431947.7.1426_1.peg, 431947.7.1427_4.peg, 431947.7.1430_19.peg, 431947.7.1017_6.peg, 431947.7.1985_14.peg, 431947.7.1131_13.peg, udk, CF001_RS18960, CF001_RS11915, CF001_RS13995, CF001_RS12880, CF001_RS12115, CF001_RS13885, CF001_RS16335